Carbon fixation pathways in prokaryotes - Staphylococcus lugdunensis N920143
KEGG pathway sln00720
Organism: Staphylococcus lugdunensis N920143 (Prokaryotes > Bacteria > Bacilli > Staphylococcus)
Genes are placed on KEGG's reference pathway by orthology. The organism may not use every step.
Class: Metabolism > Energy metabolism

[Phosphate acetyltransferase-acetate kinase pathway, acetyl-CoA => acetate (module M00579, complete in this genome)]
Step 1: Acetyl-CoA <=> Acetyl phosphate. Acetyl-CoA + Orthophosphate <=> CoA + Acetyl phosphate (R00230, EC 2.3.1.8). Catalysed by phosphate acetyltransferase: pta (SLUG_22130).
Step 2: Acetyl phosphate <=> Acetate. ATP + Acetate <=> ADP + Acetyl phosphate (R00315, EC 2.7.2.1). Catalysed by acetate kinase: ackA (SLUG_12170).

[Reductive citrate cycle (Arnon-Buchanan cycle) (module M00173, partly present)]
Step 1: Acetyl-CoA => Pyruvate. 2 Reduced ferredoxin + Acetyl-CoA + CO2 + 2 H+ <=> 2 Oxidized ferredoxin + Pyruvate + CoA (R01196, EC 1.2.7.11). Catalysed by 2-oxoglutarate/2-oxoacid ferredoxin oxidoreductase subunit alpha: SLUG_16070; 2-oxoglutarate/2-oxoacid ferredoxin oxidoreductase subunit beta: SLUG_16060.
Step 2: Pyruvate => Phosphoenolpyruvate. ATP + Pyruvate + Orthophosphate <=> AMP + Phosphoenolpyruvate + Diphosphate (R00206, EC 2.7.9.1). Catalysed by pyruvate, orthophosphate dikinase: SLUG_03720.
Step 3: Phosphoenolpyruvate => Oxaloacetate. Reaction R00345. No gene is listed for this step.
  Alternative to steps 2-3: Pyruvate => Oxaloacetate. ATP + Pyruvate + HCO3- <=> ADP + Orthophosphate + Oxaloacetate (R00344, EC 6.4.1.1). Catalysed by pyruvate carboxylase: SLUG_17560.
Step 4: Oxaloacetate => (S)-Malate. (S)-Malate + NAD+ <=> Oxaloacetate + NADH + H+ (R00342, EC 1.1.1.37). Catalysed by malate dehydrogenase: SLUG_21110.
Step 5: (S)-Malate <=> Fumarate. (S)-Malate <=> Fumarate + H2O (R01082, EC 4.2.1.2). Catalysed by fumarate hydratase, class II: citG (SLUG_11160).
Step 6: Fumarate <=> Succinate. Quinone + Succinate <=> Hydroquinone + Fumarate (R02164, EC 1.3.5.1). Catalysed by succinate dehydrogenase flavoprotein subunit: sdhA (SLUG_17300); succinate dehydrogenase iron-sulfur subunit: sdhB (SLUG_17290); succinate dehydrogenase cytochrome b subunit: sdhC (SLUG_17310).
Step 7: Succinate => Succinyl-CoA. ATP + Succinate + CoA <=> ADP + Orthophosphate + Succinyl-CoA (R00405, EC 6.2.1.5). Catalysed by succinyl-CoA synthetase alpha subunit: SLUG_16520; succinyl-CoA synthetase beta subunit: SLUG_16530.
Step 8: Succinyl-CoA => 2-Oxoglutarate. 2 Reduced ferredoxin + Succinyl-CoA + CO2 + 2 H+ <=> 2 Oxidized ferredoxin + 2-Oxoglutarate + CoA (R01197, EC 1.2.7.11, 1.2.7.3). Catalysed by 2-oxoglutarate/2-oxoacid ferredoxin oxidoreductase subunit alpha: SLUG_16070; 2-oxoglutarate/2-oxoacid ferredoxin oxidoreductase subunit beta: SLUG_16060.
Step 9: 2-Oxoglutarate => Isocitrate. Isocitrate + NADP+ <=> 2-Oxoglutarate + CO2 + NADPH + H+ (R00267, EC 1.1.1.42). Catalysed by isocitrate dehydrogenase: citC (SLUG_12330).
Step 10: Isocitrate => cis-Aconitate. Isocitrate <=> cis-Aconitate + H2O (R01900, EC 4.2.1.3). Catalysed by aconitate hydratase: citB (SLUG_15490).
Step 11: cis-Aconitate => Citrate. Citrate <=> cis-Aconitate + H2O (R01325, EC 4.2.1.3). Catalysed by aconitate hydratase: citB.
Step 12: Citrate => (3S)-Citryl-CoA. Reaction R01322. No gene is listed for this step.
Step 13: (3S)-Citryl-CoA => Oxaloacetate + Acetyl-CoA. Reaction R00354. No gene is listed for this step.

[Further reactions]
  Acetyl-CoA => Malonyl-CoA. ATP + Acetyl-CoA + HCO3- <=> ADP + Orthophosphate + Malonyl-CoA (R00742, EC 6.4.1.2). Catalysed by acetyl-CoA carboxylase, biotin carboxylase subunit: SLUG_13100, accC (SLUG_13850); acetyl-CoA carboxylase carboxyl transferase subunit alpha: accA (SLUG_12280); acetyl-CoA carboxylase carboxyl transferase subunit beta: accD (SLUG_12270); acetyl-CoA carboxylase biotin carboxyl carrier protein: SLUG_13090, accB (SLUG_13840).
  Acetoacetyl-CoA => Acetyl-CoA. 2 Acetyl-CoA <=> CoA + Acetoacetyl-CoA (R00238, EC 2.3.1.9). Catalysed by acetyl-CoA C-acetyltransferase: thl (SLUG_04430), SLUG_16640.
  Formate + Tetrahydrofolate => 10-Formyltetrahydrofolate. Tetrahydrofolate + Formate + ATP <=> ADP + Orthophosphate + 10-Formyltetrahydrofolate (R00943, EC 6.3.4.3). Catalysed by formate--tetrahydrofolate ligase: fhs (SLUG_11980).
  10-Formyltetrahydrofolate => 5,10-Methenyltetrahydrofolate. 5,10-Methenyltetrahydrofolate + H2O <=> 10-Formyltetrahydrofolate + H+ (R01655, EC 3.5.4.9). Catalysed by methylenetetrahydrofolate dehydrogenase (NADP+) / methenyltetrahydrofolate cyclohydrolase: folD (SLUG_18070).
  5,10-Methenyltetrahydrofolate => 5,10-Methylenetetrahydrofolate. 5,10-Methylenetetrahydrofolate + NADP+ <=> 5,10-Methenyltetrahydrofolate + NADPH (R01220, EC 1.5.1.5). Catalysed by methylenetetrahydrofolate dehydrogenase (NADP+) / methenyltetrahydrofolate cyclohydrolase: folD.
  Acetate => Acetyl-CoA. ATP + Acetate + CoA <=> AMP + Diphosphate + Acetyl-CoA (R00235, EC 6.2.1.1). Catalysed by acetyl-CoA synthetase: SLUG_03710, acsA (SLUG_11970).

[Modules complete in this genome]
  Phosphate acetyltransferase-acetate kinase pathway, acetyl-CoA => acetate (M00579)
